# De Novo Triacylglycerol Biosynthesis TG(18:2(9Z,12Z)/18:1(9Z)/20:2(11Z,14Z)) (SMP0016097, PW016972)

Organism: Homo sapiens
Category: Metabolite Pathway / Metabolic

## Description
A triglyceride (TG, triacylglycerol, TAG, or triacylglyceride) is an ester derived from glycerol and three fatty acids. Triglycerides are the main constituents of body fat in humans and other animals, as well as vegetable fat. They are also present in the blood to enable the bidirectional transference of adipose fat and blood glucose from the liver, and are a major component of human skin oils. (Wikipedia) De novo biosynthesis of triglycerides is also known as the phosphatidic acid pathway, and it is mainly associated with the liver and adipose tissue. All membrane-localized enzymes are coloured dark green in the image. First, dihydroxyacetone phosphate (or glycerone phosphate) from glycolysis is used by the cytosolic enzyme glycerol-3-phosphate dehydrogenase [NAD(+)] to synthesize sn-glycerol 3-phosphate. Second, the mitochondrial outer membrane enzyme glycerol-3-phosphate acyltransferase esterifies an acyl-group to the sn-1 position of sn-glycerol 3-phosphate to form 1-acyl-sn-glycerol 3-phosphate (lysophosphatidic acid or LPA). The next three steps are localized to the endoplasmic reticulum membrane. The enzyme 1-acyl-sn-glycerol-3-phosphate acyltransferase converts LPA into phosphatidic acid (1,2-diacyl-sn-glycerol 3-phosphate) by esterifying an acyl-group to the sn-2 position of the glycerol backbone. Next, magnesium-dependent phosphatidate phosphatase catalyzes the conversion of phosphatidic acid into diacylglycerol. Last, the enzyme diacylglycerol O-acyltransferase synthesizes triacylglycerol from diacylglycerol and a fatty acyl-CoA.

## Proteins
1-acyl-sn-glycerol-3-phosphate acyltransferase alpha (AGPAT1, Q99943); Diacylglycerol O-acyltransferase 1 (DGAT1, O75907); Glycerol-3-phosphate acyltransferase 1, mitochondrial (GPAM, Q9HCL2); Glycerol-3-phosphate dehydrogenase [NAD(+)], cytoplasmic (GPD1, P21695); Phosphatidate phosphatase LPIN1 (LPIN1, Q14693)

## Metabolites
Coenzyme A; DG(18:2(9Z,12Z)/18:1(9Z)/0:0); Dihydroxyacetone phosphate; Eicosadienoyl-CoA; Glycerol 3-phosphate; Hydrogen Ion; LPA(18:2(9Z,12Z)/0:0); Linoleoyl-CoA; NAD; NADH; Oleoyl-CoA; PA(18:2(9Z,12Z)/18:1(9Z)); Phosphate; TG(18:2(9Z,12Z)/18:1(9Z)/20:2(11Z,14Z))[iso6]; Water

## Reactions and transport
1. NADH + Dihydroxyacetone phosphate + Hydrogen Ion => NAD + Glycerol 3-phosphate; catalyst: Glycerol-3-phosphate dehydrogenase [NAD(+)], cytoplasmic (GPD1)
2. Linoleoyl-CoA + Glycerol 3-phosphate => Coenzyme A + LPA(18:2(9Z,12Z)/0:0); catalyst: Glycerol-3-phosphate acyltransferase 1, mitochondrial (GPAM)
3. Oleoyl-CoA + LPA(18:2(9Z,12Z)/0:0) => Coenzyme A + PA(18:2(9Z,12Z)/18:1(9Z)); catalyst: 1-acyl-sn-glycerol-3-phosphate acyltransferase alpha (AGPAT1)
4. Water + PA(18:2(9Z,12Z)/18:1(9Z)) => DG(18:2(9Z,12Z)/18:1(9Z)/0:0) + Phosphate; catalyst: Phosphatidate phosphatase LPIN1 (LPIN1)
5. DG(18:2(9Z,12Z)/18:1(9Z)/0:0) + Eicosadienoyl-CoA => Coenzyme A + TG(18:2(9Z,12Z)/18:1(9Z)/20:2(11Z,14Z))[iso6]; catalyst: Diacylglycerol O-acyltransferase 1 (DGAT1)

## Linked pathways
Glycolysis via Dihydroxyacetone phosphate

## References
PMID 18238778, PMID 21873652, PMID 16214399, PMID 8944226, PMID 24549054, PMID 7772607, PMID 14702039, PMID 17974005